One subsystem of Desulfovibrio_1 (cgj-tang/MAMBO_MCMC_run), a genome-scale metabolic model of Nitratidesulfovibrio vulgaris DP4: 7 reactions and 12 genes.
The model file names no subsystems; reactions are grouped by the subsystem or pathway that their identifiers have in BiGG, VMH, KEGG or MetaCyc, so a group may be only a fragment of its pathway.

1. hydrogen-peroxide:hydrogen-peroxide oxidoreductase, EC 1.11.1.21, 1.11.1.6
   2 H2O2 -> 2 H2O + O2  (cytosol_0)
   Genes: (fig|391774.8.peg.68) or (fig|391774.8.peg.68)

2. Oxalate:CoA ligase (AMP-forming), EC 6.2.1.8
   ATP + CoA + Oxalate <-> PPi + AMP + Oxalyl-CoA  (cytosol_0)
   Genes: fig|391774.8.peg.1191

3. 10-Formyltetrahydrofolate amidohydrolase, EC 3.5.1.10
   H2O + 10-Formyltetrahydrofolate -> Formate + H+ + Tetrahydrofolate  (cytosol_0)
   Genes: fig|391774.8.peg.1799

4. Formate:NAD+ oxidoreductase, EC 1.17.1.9, 1.2.1.2
   NAD + Formate -> NADH + CO2  (cytosol_0)
   Genes: ((fig|391774.8.peg.672) or (fig|391774.8.peg.948) or (fig|391774.8.peg.2596)) or (fig|391774.8.peg.673) or (fig|391774.8.peg.1729) or (fig|391774.8.peg.2605)

5. glycine synthase, EC 1.4.4.2, 1.8.1.4, 2.1.2.10
   NAD + Glycine + Tetrahydrofolate <-> NADH + CO2 + NH3 + 5-10-Methylenetetrahydrofolate  (cytosol_0)
   Genes: fig|391774.8.peg.2460

6. 2-Phosphoglycolate phosphohydrolase, EC 3.1.3.18
   H2O + 2-Phosphoglycolate -> Phosphate + Glycolate  (cytosol_0)
   Genes: fig|391774.8.peg.3049

7. Glycolate oxygen 2 oxidoreductase, EC 1.1.3.15
   O2 + Glycolate -> H2O2 + Glyoxalate  (cytosol_0)
   Genes: (fig|391774.8.peg.509) and unknown gene

Genes: fig|391774.8.peg.68, fig|391774.8.peg.1191, fig|391774.8.peg.2460, fig|391774.8.peg.509, fig|391774.8.peg.1799, fig|391774.8.peg.672, fig|391774.8.peg.948, fig|391774.8.peg.2596, fig|391774.8.peg.673, fig|391774.8.peg.1729, fig|391774.8.peg.2605, fig|391774.8.peg.3049

Subsystem: Glyoxylate and dicarboxylate metabolism